A KEGG organism pathway
Organism: Cutibacterium acnes SK137 (Prokaryotes > Bacteria > Actinomycetota > Cutibacterium)
The steps and any description are KEGG's general ones. This genome's genes are matched to them by orthology.

Reactions
* L-Tryptophan => Indole. L-Tryptophan + H2O <=> Indole + Pyruvate + Ammonia (R00673, EC 4.1.99.1). Catalysed by tryptophanase: HMPREF0675_4128.
* 3-Hydroxyanthranilate => Cinnavalininate. 2 3-Hydroxyanthranilate + 4 Oxygen <=> Cinnavalininate + 2 Superoxide + 2 Hydrogen peroxide + 2 H+ (R02670, EC 1.11.1.6). Catalysed by catalase: HMPREF0675_3100.
* (Indol-3-yl)acetamide => Indole-3-acetate. (Indol-3-yl)acetamide + H2O <=> Indole-3-acetate + Ammonia (R03096, EC 3.5.1.4). Catalysed by amidase: HMPREF0675_5120.
* 3-Hydroxykynurenamine => 4,8-Dihydroxyquinoline. 3-Hydroxykynurenamine + Oxygen <=> 4,8-Dihydroxyquinoline + Ammonia + Hydrogen peroxide (R04907, EC 1.4.3.4). Catalysed by monoamine oxidase: HMPREF0675_3297.
* 2-Oxoadipate => Glutaryl-CoA. 2-Oxoadipate + CoA + NAD+ <=> Glutaryl-CoA + CO2 + NADH + H+ (R01933, EC 1.2.1.-). Catalysed by dihydrolipoyl dehydrogenase: lpdA (HMPREF0675_4290).
* 5-Hydroxykynurenamine => 4,6-Dihydroxyquinoline. 5-Hydroxykynurenamine + H2O + Oxygen <=> 4,6-Dihydroxyquinoline + Ammonia + Hydrogen peroxide + H2O (R04908, EC 1.4.3.4). Catalysed by monoamine oxidase: HMPREF0675_3297.
* Serotonin => 5-Hydroxyindoleacetaldehyde. Serotonin + H2O + Oxygen <=> 5-Hydroxyindoleacetaldehyde + Ammonia + Hydrogen peroxide (R02908, EC 1.4.3.4). Catalysed by monoamine oxidase: HMPREF0675_3297.
* Tryptamine => Indole-3-acetaldehyde. Tryptamine + H2O + Oxygen <=> Indole-3-acetaldehyde + Ammonia + Hydrogen peroxide (R02173, EC 1.4.3.4). Catalysed by monoamine oxidase: HMPREF0675_3297.

The pathway described above: Tryptophan metabolism - Cutibacterium acnes SK137
KEGG pathway pak00380
Class: Metabolism > Amino acid metabolism
